EMBL GEMs Prevotella amnii DSM 23384 JCM 14753: Lipopolysaccharide Biosynthesis / Recycling
Organism: Prevotella amnii DSM 23384 JCM 14753
20 reactions and 15 genes.
The model file names no subsystems; reactions are grouped by the subsystem or pathway that their identifiers have in BiGG, VMH, KEGG or MetaCyc, so a group may be only a fragment of its pathway.

- D-Arabinose 5-phosphate + H2O + Phosphoenolpyruvate -> 3-Deoxy-D-manno-octulosonate 8-phosphate + Phosphate in the cytosol. 3-deoxy -D-manno-octulosonic -acid 8-phosphate synthase (EC 2.5.1.55), encoded by WP_008449406.1.
- H2O + 3-Deoxy-D-manno-octulosonate 8-phosphate -> 3-Deoxy-D-manno-2-octulosonate + Phosphate in the cytosol. 3-deoxy-manno-octulosonate-8-phosphatase (EC 3.1.3.45), encoded by WP_008451062.1.
- CTP + 3-Deoxy-D-manno-2-octulosonate -> CMP-3-deoxy-D-manno-octulosonate + Diphosphate in the cytosol. 3-deoxy-manno-octulosonate cytidylyltransferase (EC 2.7.7.38), encoded by WP_019035633.1.
- CMP-3-deoxy-D-manno-octulosonate + 2,3,2'3'-Tetrakis(beta-hydroxymyristoyl)-D-glucosaminyl-1,6-beta-D-glucosamine 1,4'-bisphosphate -> CMP + H+ + KDO-lipid IV(A) in the cytosol. 3-deoxy-D-manno-octulosonic acid transferase (EC 2.4.99.12), encoded by WP_019035850.1.
- CMP-3-deoxy-D-manno-octulosonate + KDO-lipid IV(A) -> CMP + H+ + KDO(2)-lipid IV(A) in the cytosol. 3-deoxy-D-manno-octulosonic acid transferase (EC 2.4.99.13), encoded by WP_019035850.1.
- Dodecanoyl-ACP (n-C12:0ACP) + KDO(2)-lipid IV(A) -> Acyl carrier protein + KDO(2)-lipid IV(A) with laurate in the cytosol. Endotoxin Synthesis (lauroyl transferase) (EC 2.3.1.241), no gene assigned.
- (R)-3-Hydroxytetradecanoyl-[acyl-carrier protein] + UDP-N-acetyl-D-glucosamine <-> Acyl carrier protein + UDP-3-O-(3-hydroxytetradecanoyl)-N-acetylglucosamine in the cytosol. UDP-N-acetylglucosamine acyltransferase (EC 2.3.1.129), encoded by WP_019035504.1 or (WP_004336747.1 and WP_019035504.1).
- H2O + UDP-3-O-(3-hydroxytetradecanoyl)-N-acetylglucosamine -> Acetate + UDP-3-O-(3-hydroxytetradecanoyl)-D-glucosamine in the cytosol. UDP-3-O-acetylglucosamine deacetylase (EC 3.5.1.108), encoded by WP_008448831.1.
- (R)-3-Hydroxytetradecanoyl-[acyl-carrier protein] + UDP-3-O-(3-hydroxytetradecanoyl)-D-glucosamine -> Acyl carrier protein + H+ + UDP-2,3-bis(3-hydroxytetradecanoyl)glucosamine in the cytosol. UDP-3-O-(3-hydroxymyristoyl)glucosamine acyltransferase (EC 2.3.1.191), encoded by WP_019035503.1.
- 2,3-Bis(3-hydroxytetradecanoyl)-beta-D-glucosaminyl 1-phosphate + UDP-2,3-bis(3-hydroxytetradecanoyl)glucosamine -> H+ + Lipid A Disaccharide + UDP in the cytosol. Lipid A disaccaride synthase (EC 2.4.1.182), encoded by WP_019036193.1.
- ATP + Lipid A Disaccharide -> ADP + H+ + 2,3,2'3'-Tetrakis(beta-hydroxymyristoyl)-D-glucosaminyl-1,6-beta-D-glucosamine 1,4'-bisphosphate in the cytosol. Tetraacyldisaccharide 4'kinase (EC 2.7.1.130), encoded by WP_081618418.1.
- H2O + UDP-2,3-bis(3-hydroxytetradecanoyl)glucosamine -> 2 H+ + 2,3-Bis(3-hydroxytetradecanoyl)-beta-D-glucosaminyl 1-phosphate + UMP in the cytosol. UDP-sugar hydrolase (EC 3.6.1.54), encoded by WP_008450605.1.
- KDO(2)-lipid IV(A) with laurate + Myristoyl-ACP (n-C14:0ACP) -> Acyl carrier protein + KDO(2)-lipid (A) in the cytosol. Endotoxin Synthesis (myristoyl transferase) (EC 2.3.1.243), no gene assigned.
- ATP [cytosol] + H2O [cytosol] + KDO(2)-lipid (A) [cytosol] -> ADP [cytosol] + H+ [cytosol] + Phosphate [cytosol] + KDO(2)-lipid (A) [periplasm]. Lipid A transport via ABC system (periplasm), encoded by WP_008449150.1 or WP_019036034.1 or WP_024992615.1.
- KDO(2)-lipid (A) + Phosphatidylethanolamine (dioctadec-11-enoyl, n-C18:1) -> 1,2-Diacyl-sn-glycerol (dioctadec-11-enoyl, n-C18:1) + Phosphoethanolamine KDO(2)-lipid (A) in the periplasm. Phosphoethanolamine transferase (c-C16:1), encoded by WP_019036904.1.
- Phosphoethanolamine KDO(2)-lipid (A) [periplasm] -> Phosphoethanolamine KDO(2)-lipid (A) [extracellular space]. Phosphoethanolamine lipid A transport via vector (periplasm to extracellular), no gene assigned.
- Undecaprenyl phosphate + UDPgalactose -> UMP + Undecaprenyl-diphosphate-galactose in the cytosol. Galactosyltransferase LPS O antigen biosynthesis, no gene assigned.
- DTDP-L-rhamnose + Undecaprenyl-diphosphate-galactose -> DTDP + H+ + Undecaprenyl-diphosphate-galactose-rhamnose in the cytosol. Rhamnosyl transferase LPS O antigen biosynthesis, no gene assigned.
- GDP-D-mannose + Undecaprenyl-diphosphate-galactose-rhamnose -> GDP + H+ + Undecaprenyl-diphosphate-galactose-rhamnose-mannose in the cytosol. Mannosyl transferase LPS O antigen biosynthesis, no gene assigned.
- Undecaprenyl-diphosphate-galactose-rhamnose-mannose + CDP-abequose -> CDP + H+ + Undecaprenyl diphosphate galactose-rhamnose-mannose-abequose in the cytosol. Abequosyl transferase LPS O antigen biosynthesis, no gene assigned.